Alternate Carbon and Nitrogen source, Amines and Polyamines Metabolism in an organism or community that the file does not name
Subsystem of lane121s003976_shovill (franciscozorrilla/soil_auxo), a genome-scale metabolic model of an organism or community that the file does not name. It holds 8 reactions.
The model file names no subsystems; reactions are grouped by the subsystem or pathway that their identifiers have in BiGG, VMH, KEGG or MetaCyc, so a group may be only a fragment of its pathway.

1. Betaine-aldehyde dehydrogenase (BETALDHy), EC 1.2.1.8
   Betaine aldehyde + H2O + NADP+ -> Glycine betaine + 2 H+ + NADPH  (cytosol)
   Rhea 30067, 30068; KEGG R02566; MetaNetX MNXR96238

2. Glycine betaine demethylase (GBDM)
   Glycine betaine + H2O + O2 -> N,N-Dimethylglycine + Formaldehyde + Hydrogen peroxide  (cytosol)

3. Dimethylglycine dehydrogenase (DMGDH2)
   N,N-Dimethylglycine + H2O + NAD+ <-> Formaldehyde + H+ + NADH + Sarcosine  (cytosol)

4. CHOLINE-SULFATASE-RXN (CHOLSH), EC 3.1.6.6
   Choline sulfate + H2O -> Choline + H+ + Sulfate  (cytosol)
   Rhea 20820, 20821; KEGG R01028; MetaNetX MNXR96704

5. Carnitine 3 dehydrogenase (CRNDH)
   L-Carnitine + NAD+ -> 3 dehydrocarnitine + H+ + NADH  (cytosol)

6. 3 oxoacid CoA transferase  Succinyl CoA dehydrocarnitine (OCOAT4)
   3 dehydrocarnitine + Succinyl-CoA -> 3 dehydrocarnitine coenzyme A + Succinate  (cytosol)

7. Glycine betaine CoA C acetyltransferase (GLYBACT1r)
   CoA + 3 dehydrocarnitine coenzyme A <-> Acetyl-CoA + Glycine betaine coenzyme A  (cytosol)

8. Glycine betaine CoA thioesterase (GLYBCOAT)
   Glycine betaine coenzyme A + H2O -> CoA + Glycine betaine + H+  (cytosol)